One subsystem of blankName (saracardoso/Metabolic_Models), a genome-scale metabolic model of Homo sapiens: 87 reactions and 108 genes.

- 5-pp-inspP5 + H2O → H+ + myo-inositol-hexakisphosphate + Pi in the nucleus. MAR07654 (EC 2.7.4.21), encoded by IP6K2 or PPIP5K2 or IP6K3 or PPIP5K1 or IP6K1. Closed in the default model.
- 1D-myo-inositol-1,3,4,6-tetrakisphosphate + ATP → 1D-myo-inositol-1,3,4,5,6-pentakisphosphate + ADP + H+ in the nucleus. MAR08800 (EC 2.7.1.151), encoded by IPMK. Closed in the default model.
- 1D-myo-inositol-bisdiphosphate-tetrakisphosphate + 2 H2O → 1D-myo-inositol-1,3,4,5,6-pentakisphosphate + H+ + Pi + PPi in the nucleus. MAR08836 (EC 2.7.4.21), encoded by IP6K2 or PPIP5K2 or IP6K3 or PPIP5K1 or IP6K1. Closed in the default model.
- H2O + PI pool → 1,2-diacylglycerol-LD-PI pool + H+ + inositol-1-phosphate in the cytosol. MAR00663 (EC 3.1.4.11), encoded by PLCB4 or PLCH1 or PLCD4 or PLCL1 or PLCG1 or PLCB2 or PLCE1 or PLCZ1 or PLCH2 or PLCB3 or PLCL2 or PLCD3 or PLCB1 or PLCD1 or PLCG2 or PLCXD2. PMID 11509606, 7356635. Closed in the default model.
- inositol-1-phosphate → glucose-6-phosphate in the cytosol. MAR04308 (EC 5.5.1.4), encoded by ISYNA1. PMID 12941308. Closed in the default model.
- glucose-6-phosphate → 1D-myo-inositol-3-phosphate in the cytosol. MAR06572 (EC 5.5.1.4), encoded by ISYNA1.
- 1D-myo-inositol-3-phosphate + H2O → inositol + Pi in the cytosol. MAR06571 (EC 3.1.3.25), encoded by BPNT2 or IMPA1 or IMPA2.
- inositol + O2 → glucuronate + H+ + H2O in the cytosol. MAR06539 (EC 1.13.99.1), encoded by MIOX. PMID 15504367, 2226462, 6822903. Closed in the default model.
- H2O + inositol-1-phosphate → inositol + Pi in the cytosol. MAR06540 (EC 3.1.3.25), encoded by BPNT2 or IMPA1 or IMPA2. PMID 1319157, 2829849, 2906139, 2999094.
- ATP + PI pool → 1-phosphatidyl-1D-myo-inositol-3-phosphate + ADP + H+ in the cytosol. MAR06542 (EC 2.7.1.137), encoded by PIK3C3.
- 1-phosphatidyl-1D-myo-inositol-3-phosphate + H2O → PI pool + Pi in the cytosol. MAR06543 (EC 3.1.3.64), encoded by MTMR12 or MTM1. PMID 7556092. Closed in the default model.
- ATP + PI pool → 1-phosphatidyl-1D-myo-inositol-4-phosphate + ADP + H+ in the cytosol. MAR06546 (EC 2.7.1.67), encoded by PI4K2B or PI4KB or PI4K2A or PI4KA. PMID 7556092. Closed in the default model.
- 1-phosphatidyl-1D-myo-inositol-4-phosphate + H2O → PI pool + Pi in the cytosol. MAR06547 (EC 3.1.3.-), encoded by MTMR7 or PHPT1 or MTMR1 or MTMR2 or MTMR8 or TNS2 or NT5DC3 or FIG4 or PLPPR5 or NT5C or SGPP1 or CTDSPL2 or PTPRQ or MTMR6 or DUSP11 or PTPDC1 or PLPP7 or SGPP2 or MTMR14 or INPPL1 or PMPCA or INPP5F or NT5M or PLPP6 or SACM1L or MDP1. PMID 7556092. Closed in the default model.
- ATP + PI pool → 1-phosphatidyl-1D-myo-inositol-5-phosphate + ADP + H+ in the cytosol. MAR06579 (EC 2.7.1.68), encoded by PIP5K1B or PIP5K1A or PIP5KL1 or PIP5K1C. PMID 9211928, 10231032, 11493657, 10358929. Closed in the default model.
- 1-phosphatidyl-1D-myo-inositol-5-phosphate + ATP → ADP + H+ + phosphatidylinositol-4,5-bisphosphate in the cytosol. MAR06554 (EC 2.7.1.149), encoded by PIP4K2A or PIP4K2C or PIP4K2B. PMID 9356448, 7567999, 11756679, 9295334, 7567999, 11756679, 9356448, 7556092. Closed in the default model.
- H2O + phosphatidylinositol-4,5-bisphosphate → 1-phosphatidyl-1D-myo-inositol-4-phosphate + Pi in the cytosol. MAR06552 (EC 3.1.3.36), encoded by SYNJ2 or OCRL or INPP5E or SYNJ1 or INPP5B. Closed in the default model.
- 1-phosphatidyl-1D-myo-inositol-4-phosphate + ATP → 1-phosphatidyl-1D-myo-inositol-3,4-bisphosphate + ADP + H+ in the cytosol. MAR06548 (EC 2.7.1.154), encoded by (PIK3C2A and PIK3C2B) or PIK3C2G or PIK3R5. Closed in the default model.
- 1-phosphatidyl-1D-myo-inositol-3,4-bisphosphate + H2O → 1-phosphatidyl-1D-myo-inositol-3-phosphate + Pi in the cytosol. MAR06549 (EC 3.1.3.66), encoded by INPP4A or INPP4B. Closed in the default model.
- 1-phosphatidyl-1D-myo-inositol-3-phosphate + ATP → 1-phosphatidyl-myo-inositol-3,5-bisphosphate + ADP + H+ in the cytosol. MAR06544 (EC 2.7.1.150), encoded by PIKFYVE. PMID 9211928, 10231032, 11493657, 10358929. Closed in the default model.
- 1-phosphatidyl-myo-inositol-3,5-bisphosphate + H2O → 1-phosphatidyl-1D-myo-inositol-3-phosphate + Pi in the cytosol. MAR06545 (EC 3.1.3.-), encoded by MTMR7 or PHPT1 or MTMR1 or MTMR2 or MTMR8 or TNS2 or NT5DC3 or FIG4 or PLPPR5 or NT5C or SGPP1 or CTDSPL2 or PTPRQ or MTMR6 or DUSP11 or PTPDC1 or PLPP7 or SGPP2 or MTMR14 or INPPL1 or PMPCA or INPP5F or ASB12 or NT5M or PLPP6 or SACM1L or MDP1.
- 1-phosphatidyl-1D-myo-inositol-3-phosphate + ATP → 1-phosphatidyl-1D-myo-inositol-3,4-bisphosphate + ADP + H+ in the cytosol. MAR08813 (EC 2.7.1.68), encoded by PIP5K1B or PIP5K1A or PIP5KL1 or PIP5K1C.
- 1-phosphatidyl-1D-myo-inositol-3,4-bisphosphate + H2O → 1-phosphatidyl-1D-myo-inositol-4-phosphate + Pi in the cytosol. MAR06550 (EC 3.1.3.67), encoded by TPTE2 or PTEN.
- 1-phosphatidyl-1D-myo-inositol-4-phosphate + ATP → ADP + H+ + phosphatidylinositol-4,5-bisphosphate in the cytosol. MAR06551 (EC 2.7.1.68), encoded by PIP5K1B or PIP5K1A or PIP5KL1 or PIP5K1C. Closed in the default model.
- H2O + phosphatidylinositol-4,5-bisphosphate → 1-phosphatidyl-1D-myo-inositol-5-phosphate + Pi in the cytosol. MAR06553 (EC 3.1.3.78), encoded by PIP4P2 or PIP4P1. Closed in the default model.
- 1-phosphatidyl-1D-myo-inositol-5-phosphate + H2O → PI pool + Pi in the cytosol. MAR06583 (EC 3.1.3.67), encoded by TPTE2 or PTEN. PMID 7556092, 9367831. Closed in the default model.
- 1-phosphatidyl-1D-myo-inositol-5-phosphate + ATP → 1-phosphatidyl-myo-inositol-3,5-bisphosphate + ADP + H+ in the cytosol. MAR06587 (EC 2.7.1.137), encoded by PIK3C3. PMID 9211928, 9043658, 11493657, 10358929.
- 1-phosphatidyl-1D-myo-inositol-5-phosphate + ATP → ADP + H+ + phosphatidylinositol-3,5-bisphosphate in the cytosol. MAR08824 (EC 2.7.1.137), encoded by PIK3C3.
- H2O + phosphatidylinositol-3,5-bisphosphate → 1-phosphatidyl-1D-myo-inositol-5-phosphate + Pi in the cytosol. MAR06591 (EC 3.1.3.-), encoded by MTMR7 or PHPT1 or MTMR1 or MTMR2 or MTMR8 or TNS2 or NT5DC3 or FIG4 or PLPPR5 or NT5C or SGPP1 or CTDSPL2 or PTPRQ or MTMR6 or DUSP11 or PTPDC1 or PLPP7 or SGPP2 or MTMR14 or INPPL1 or PMPCA or INPP5F or NT5M or PLPP6 or SACM1L or MDP1. PMID 7556092.
- ATP + phosphatidylinositol-3,5-bisphosphate → ADP + H+ + phosphatidylinositol-3,4,5-trisphosphate in the cytosol. MAR06595 (EC 2.7.1.68), encoded by PIP5K1B or PIP5K1A or PIP5KL1 or PIP5K1C. PMID 9211928, 10231032, 11493657, 10358929. Closed in the default model.
- H2O + phosphatidylinositol-3,4,5-trisphosphate → phosphatidylinositol-4,5-bisphosphate + Pi in the cytosol. MAR06556 (EC 3.1.3.67), encoded by TPTE2 or PTEN. Closed in the default model.
- ATP + phosphatidylinositol-4,5-bisphosphate → ADP + H+ + phosphatidylinositol-3,4,5-trisphosphate in the cytosol. MAR06555 (EC 2.7.1.153), encoded by (PIK3CA and PIK3R1) or PIK3CB or PIK3R2 or PIK3CG or PIK3R3 or HCST or PIK3R5 or PIK3CD or PIK3R6. Closed in the default model.
- H2O + phosphatidylinositol-3,4,5-trisphosphate → 1-phosphatidyl-1D-myo-inositol-3,4-bisphosphate + Pi in the cytosol. MAR06557 (EC 3.1.3.-), encoded by MTMR7 or PHPT1 or MTMR1 or MTMR2 or MTMR8 or TNS2 or NT5DC3 or FIG4 or PLPPR5 or NT5C or SGPP1 or CTDSPL2 or PTPRQ or MTMR6 or DUSP11 or PTPDC1 or PLPP7 or SGPP2 or MTMR14 or INPPL1 or PMPCA or INPP5F or ASB12 or NT5M or PLPP6 or SACM1L or MDP1. PMID 7556092. Closed in the default model.
- 1-phosphatidyl-1D-myo-inositol-3,4-bisphosphate + ATP → ADP + H+ + phosphatidylinositol-3,4,5-trisphosphate in the cytosol. MAR06592 (EC 2.7.1.68), encoded by PIP5K1B or PIP5K1A or PIP5KL1 or PIP5K1C. PMID 9211928, 10231032, 11493657, 10358929. Closed in the default model.
- H2O + phosphatidylinositol-3,4,5-trisphosphate → phosphatidylinositol-3,5-bisphosphate + Pi in the cytosol. MAR06558 (EC 3.1.3.67), encoded by TPTE2 or PTEN. PMID 7556092. Closed in the default model.
- H2O + phosphatidylinositol-4,5-bisphosphate → 1,2-diacylglycerol-LD-PI pool + D-myo-inositol-1,4,5-trisphosphate + H+ in the cytosol. MAR06559 (EC 3.1.4.11), encoded by PLCB4 or PLCH1 or PLCD4 or PLCL1 or PLCG1 or PLCB2 or PLCE1 or PLCZ1 or PLCH2 or PLCB3 or PLCL2 or PLCD3 or PLCB1 or PLCD1 or PLCG2 or PLCXD2.
- D-myo-inositol-1,4,5-trisphosphate + H2O → 1D-myo-inositol-1,4-bisphosphate + Pi in the cytosol. MAR06560 (EC 3.1.3.56), encoded by INPP5A or INPP5K or INPP5J. Closed in the default model.
- 1D-myo-inositol-1,4-bisphosphate + H2O → 1D-myo-inositol-4-phosphate + Pi in the cytosol. MAR06561 (EC 3.1.3.57), encoded by INPP1.
- 1D-myo-inositol-4-phosphate + H2O → inositol + Pi in the cytosol. MAR06562 (EC 3.1.3.25), encoded by BPNT2 or IMPA1 or IMPA2.
- 1D-myo-inositol-1,4-bisphosphate + H2O → inositol-1-phosphate + Pi in the cytosol. MAR08806, no gene assigned. Closed in the default model.
- ATP + D-myo-inositol-1,4,5-trisphosphate → 1D-myo-inositol-1,3,4,5-tetrakisphosphate + ADP + H+ in the cytosol. MAR06563 (EC 2.7.1.127), encoded by ITPKC or ITPKA or ITPKB.
- 1D-myo-inositol-1,3,4,5-tetrakisphosphate + H2O → D-myo-inositol-1,4,5-trisphosphate + Pi in the cytosol. MAR06564 (EC 3.1.3.62), encoded by MINPP1. Closed in the default model.
- ATP + D-myo-inositol-1,4,5-trisphosphate → 1D-myo-inositol-1,4,5,6-tetrakisphosphate + ADP + H+ in the cytosol. MAR06573 (EC 2.7.1.151), encoded by IPMK. Closed in the default model.
- 1D-myo-inositol-1,4,5,6-tetrakisphosphate + ATP → 1D-myo-inositol-1,3,4,5,6-pentakisphosphate + ADP + H+ in the cytosol. MAR06574 (EC 2.7.1.151), encoded by IPMK. Closed in the default model.
- 1D-myo-inositol-1,3,4,5,6-pentakisphosphate + ATP → ADP + H+ + myo-inositol-hexakisphosphate in the cytosol. MAR06576 (EC 2.7.1.158), encoded by IPPK. Closed in the default model.
- ATP + myo-inositol-hexakisphosphate → 5-pp-inspP5 + ADP in the cytosol. MAR07652 (EC 2.7.4.21), encoded by IP6K2 or PPIP5K2 or IP6K3 or PPIP5K1 or IP6K1. Closed in the default model.
- 5-pp-inspP5 + H2O → H+ + myo-inositol-hexakisphosphate + Pi in the cytosol. MAR07655 (EC 3.6.1.52), encoded by NUDT10 or NUDT4 or NUDT11 or NUDT3. Closed in the default model.
- 5-pp-inspP5 + ATP → 1D-myo-inositol-bisdiphosphate-tetrakisphosphate + ADP in the cytosol. MAR07656 (EC 2.7.4.24), encoded by PPIP5K2 or PPIP5K1. Closed in the default model.
- 1D-myo-inositol-bisdiphosphate-tetrakisphosphate + 2 H2O → 1D-myo-inositol-1,3,4,5,6-pentakisphosphate + H+ + Pi + PPi in the cytosol. MAR08835 (EC 2.7.4.21), encoded by IP6K2 or PPIP5K2 or IP6K3 or PPIP5K1 or IP6K1. Closed in the default model.
- 1D-myo-inositol-1,3,4,5,6-pentakisphosphate + H2O → 1D-myo-inositol-1,4,5,6-tetrakisphosphate + Pi in the cytosol. MAR10067, encoded by IPMK. Closed in the default model.
- 1D-myo-inositol-1,4,5,6-tetrakisphosphate + H2O → D-myo-inositol-1,4,5-trisphosphate + Pi in the cytosol. MAR10068, no gene assigned. Closed in the default model.
- 1D-myo-inositol-1,3,4,5-tetrakisphosphate + H2O → 1D-myo-inositol-1,3,4-trisphosphate + Pi in the cytosol. MAR06565 (EC 3.1.3.56, 3.1.3.86), encoded by INPP5A or INPP5K or INPP5D or INPP5J.
- 1D-myo-inositol-1,3,4-trisphosphate + ATP → 1D-myo-inositol-1,3,4,5-tetrakisphosphate + ADP + H+ in the cytosol. MAR06566 (EC 2.7.1.159), encoded by ITPK1. Closed in the default model.
- 1D-myo-inositol-1,3,4-trisphosphate + ATP → 1D-myo-inositol-1,3,4,6-tetrakisphosphate + ADP + H+ in the cytosol. MAR06567 (EC 2.7.1.159), encoded by ITPK1. Closed in the default model.
- 1D-myo-inositol-1,3,4,6-tetrakisphosphate + ATP → 1D-myo-inositol-1,3,4,5,6-pentakisphosphate + ADP + H+ in the cytosol. MAR06568 (EC 2.7.1.140), encoded by IPMK. Closed in the default model.
- 1D-myo-inositol-1,3,4-trisphosphate + H2O → 1D-myo-inositol-3,4-bisphosphate + Pi in the cytosol. MAR06569 (EC 3.1.3.57), encoded by INPP1. Closed in the default model.
- 1D-myo-inositol-3,4-bisphosphate + H2O → 1D-myo-inositol-3-phosphate + Pi in the cytosol. MAR06570 (EC 3.1.3.66), encoded by INPP4A or INPP4B. Closed in the default model.
- 1D-myo-inositol-1,3,4-trisphosphate + H2O → inositol-1,3-bisphosphate + Pi in the cytosol. MAR08801, no gene assigned.
- H2O + inositol-1,3-bisphosphate → inositol-1-phosphate + Pi in the cytosol. MAR08802, encoded by MTM1.
- 1-phosphatidyl-1D-myo-inositol-4-phosphate + H2O → 1,2-diacylglycerol-LD-PI pool + 1D-myo-inositol-1,4-bisphosphate + H+ in the cytosol. MAR08822 (EC 3.1.4.11), encoded by PLCB4 or PLCH1 or PLCD4 or PLCL1 or PLCG1 or PLCB2 or PLCE1 or PLCZ1 or PLCH2 or PLCB3 or PLCL2 or PLCD3 or PLCB1 or PLCD1 or PLCG2 or PLCXD2.
- 1-phosphatidyl-1D-myo-inositol-3-phosphate + ATP → ADP + H+ + phosphatidylinositol-3,5-bisphosphate in the cytosol. MAR08815 (EC 2.7.1.68), encoded by PIP5K1B or PIP5K1A or PIP5KL1 or PIP5K1C.
- ATP + PI pool → 1-phosphatidyl-1D-myo-inositol-5-phosphate + ADP + H+ in the Golgi apparatus. MAR06580 (EC 2.7.1.68), encoded by PIP5K1B or PIP5K1A or PIP5KL1 or PIP5K1C. PMID 9211928, 10231032, 11493657, 10358929. Closed in the default model.
- 1-phosphatidyl-1D-myo-inositol-5-phosphate + H2O → PI pool + Pi in the Golgi apparatus. MAR06584 (EC 3.1.3.67), encoded by TPTE2 or PTEN. PMID 7556092, 9367831. Closed in the default model.
- ATP + PI pool → 1-phosphatidyl-1D-myo-inositol-5-phosphate + ADP + H+ in the endoplasmic reticulum. MAR06581 (EC 2.7.1.68), encoded by PIP5K1B or PIP5K1A or PIP5KL1 or PIP5K1C. PMID 9211928, 10231032, 11493657, 10358929. Closed in the default model.
- 1-phosphatidyl-1D-myo-inositol-5-phosphate + H2O → PI pool + Pi in the endoplasmic reticulum. MAR06585 (EC 3.1.3.67), encoded by TPTE2 or PTEN. PMID 7556092, 9367831. Closed in the default model.
- 1D-myo-inositol-1,3,4,5-tetrakisphosphate + ATP → 1D-myo-inositol-1,3,4,5,6-pentakisphosphate + ADP + H+ in the nucleus. MAR08799 (EC 2.7.1.151), encoded by IPMK. Closed in the default model.
- 1D-myo-inositol-1,4,5,6-tetrakisphosphate + ATP → 1D-myo-inositol-1,3,4,5,6-pentakisphosphate + ADP + H+ in the nucleus. MAR08803 (EC 2.7.1.151), encoded by IPMK. Closed in the default model.
- ATP + D-myo-inositol-1,4,5-trisphosphate → 1D-myo-inositol-1,4,5,6-tetrakisphosphate + ADP + H+ in the nucleus. MAR08804 (EC 2.7.1.151), encoded by IPMK. Closed in the default model.
- ATP + D-myo-inositol-1,4,5-trisphosphate → 1D-myo-inositol-1,3,4,5-tetrakisphosphate + ADP + H+ in the nucleus. MAR08805 (EC 2.7.1.151), encoded by IPMK. Closed in the default model.
- H2O + phosphatidylinositol-3,4,5-trisphosphate → phosphatidylinositol-4,5-bisphosphate + Pi in the nucleus. MAR08807 (EC 3.1.3.67), encoded by PTEN.
- ATP + phosphatidylinositol-4,5-bisphosphate → ADP + H+ + phosphatidylinositol-3,4,5-trisphosphate in the nucleus. MAR08816, encoded by PIK3CB or PIK3CG or PIK3CA or PIK3CD.
- H2O + phosphatidylinositol-3,4,5-trisphosphate → 1-phosphatidyl-1D-myo-inositol-3,4-bisphosphate + Pi in the nucleus. MAR08808, encoded by INPPL1 or INPP5D. Closed in the default model.
- 1-phosphatidyl-1D-myo-inositol-3,4-bisphosphate + H2O → 1-phosphatidyl-1D-myo-inositol-4-phosphate + Pi in the nucleus. MAR08809, encoded by MTM1.
- 1-phosphatidyl-1D-myo-inositol-4-phosphate + ATP → 1-phosphatidyl-1D-myo-inositol-3,4-bisphosphate + ADP + H+ in the nucleus. MAR08819, encoded by (PIK3C2A and PIK3C2B) or PIK3C2G.
- 1-phosphatidyl-1D-myo-inositol-3,4-bisphosphate + H2O → 1-phosphatidyl-1D-myo-inositol-3-phosphate + Pi in the nucleus. MAR08810, encoded by INPP4A or INPP4B. Closed in the default model.
- 1-phosphatidyl-1D-myo-inositol-3-phosphate + H2O → PI pool + Pi in the nucleus. MAR08812, encoded by MTM1.
- ATP + PI pool → 1-phosphatidyl-1D-myo-inositol-3-phosphate + ADP + H+ in the nucleus. MAR08829, encoded by PIK3C3.
- 1-phosphatidyl-1D-myo-inositol-3-phosphate + ATP → 1-phosphatidyl-1D-myo-inositol-3,4-bisphosphate + ADP + H+ in the nucleus. MAR08814, encoded by PIP5K1B or PIP5K1A or PIP5KL1 or PIP5K1C. Closed in the default model.
- 1-phosphatidyl-1D-myo-inositol-3,4-bisphosphate + ATP → ADP + H+ + phosphatidylinositol-3,4,5-trisphosphate in the nucleus. MAR08811, encoded by PIP5K1B or PIP5K1A or PIP5KL1 or PIP5K1C. Closed in the default model.
- ATP + PI pool → 1-phosphatidyl-1D-myo-inositol-4-phosphate + ADP + H+ in the nucleus. MAR08830, encoded by PI4K2B or PI4KB or PI4K2A or PI4KA. Closed in the default model.
- 1-phosphatidyl-1D-myo-inositol-4-phosphate + H2O → PI pool + Pi in the nucleus. MAR08820, no gene assigned. Closed in the default model.
- ATP + PI pool → 1-phosphatidyl-1D-myo-inositol-5-phosphate + ADP + H+ in the nucleus. MAR08831, encoded by PIP5K1B or PIP5K1A or PIP5KL1 or PIP5K1C.
- 1-phosphatidyl-1D-myo-inositol-5-phosphate + ATP → ADP + H+ + phosphatidylinositol-4,5-bisphosphate in the nucleus. MAR08826, encoded by PIP4K2A or PIP4K2C or PIP4K2B. Closed in the default model.
- H2O + phosphatidylinositol-4,5-bisphosphate → 1-phosphatidyl-1D-myo-inositol-4-phosphate + Pi in the nucleus. MAR08817, encoded by SYNJ2 or OCRL or INPP5E or SYNJ1 or INPP5B. Closed in the default model.
- 1-phosphatidyl-1D-myo-inositol-4-phosphate + ATP → ADP + H+ + phosphatidylinositol-4,5-bisphosphate in the nucleus. MAR08821, encoded by PIP5K1B or PIP5K1A or PIP5KL1 or PIP5K1C. Closed in the default model.
- H2O + phosphatidylinositol-4,5-bisphosphate → D-myo-inositol-1,4,5-trisphosphate + H+ + 1,2-diacylglycerol-LD-PI pool in the nucleus. MAR08818 (EC 3.1.4.11), encoded by PLCB4 or PLCD4 or PLCG1 or PLCB2 or PLCE1 or PLCZ1 or PLCB3 or PLCD3 or PLCB1 or PLCD1 or PLCG2. Closed in the default model.
- 1-phosphatidyl-1D-myo-inositol-4-phosphate + H2O → 1D-myo-inositol-1,4-bisphosphate + H+ + 1,2-diacylglycerol-LD-PI pool in the nucleus. MAR08823 (EC 3.1.4.11), encoded by PLCB1. Closed in the default model.
- H2O + PI pool → H+ + inositol-1-phosphate + 1,2-diacylglycerol-LD-PI pool in the nucleus. MAR08833 (EC 3.1.4.11), encoded by PLCB1. Closed in the default model.

Genes: PLCB4, PLCH1, PLCD4, PLCL1, PLCG1, PLCB2, PLCE1, PLCZ1, PLCH2, PLCB3, PLCL2, PLCD3, PLCB1, PLCD1, PLCG2, PLCXD2, ISYNA1, MIOX, BPNT2, IMPA1, IMPA2, PIK3C3, MTMR12, MTM1, PIKFYVE, MTMR7, PHPT1, MTMR1, MTMR2, MTMR8, TNS2, NT5DC3, FIG4, PLPPR5, NT5C, SGPP1, CTDSPL2, PTPRQ, MTMR6, DUSP11, PTPDC1, PLPP7, SGPP2, MTMR14, INPPL1, PMPCA, INPP5F, ASB12, NT5M, PLPP6, SACM1L, MDP1, PI4K2B, PI4KB, PI4K2A, PI4KA, PIK3C2A, PIK3C2B, PIK3C2G, PIK3R5, INPP4A, INPP4B, TPTE2, PTEN, PIP5K1B, PIP5K1A, PIP5KL1, PIP5K1C, SYNJ2, OCRL, INPP5E, SYNJ1, INPP5B, PIP4P2, PIP4P1, PIP4K2A, PIP4K2C, PIP4K2B, PIK3CA, PIK3R1, PIK3CB, PIK3R2, PIK3CG, PIK3R3, HCST, PIK3CD, PIK3R6, INPP5A, INPP5K, INPP5J, INPP1, ITPKC, ITPKA, ITPKB, MINPP1, INPP5D, ITPK1, IPMK, IPPK, IP6K2, PPIP5K2, IP6K3, PPIP5K1, IP6K1, NUDT10, NUDT4, NUDT11, NUDT3

Subsystem: Inositol phosphate metabolism